Cysteine and methionine metabolism in Streptococcus mutans B04Sm5
Subsystem of 1225197.5 (emmamglass/PATHGENN), a genome-scale metabolic model of Streptococcus mutans B04Sm5. It holds 26 reactions and 28 genes.
The model file names no subsystems; reactions are grouped by the subsystem or pathway that their identifiers have in BiGG, VMH, KEGG or MetaCyc, so a group may be only a fragment of its pathway.
The model names genes by KEGG entries, such as bagr:BA6348_10110. These are probably homologs, not this organism's own genes.

1. 5'-methylthioadenosine nucleosidase (rxn30734_c), EC 3.2.2.16, 3.2.2.9
   5-Methylthioadenosine + H2O <-> 5-Methylthio-D-ribose + Adenine  (cytosol)
   Genes: bagr:BA6348_10110 or smj:SMULJ23_0500

2. S-Adenosyl-L-homocysteine homocysteinylribohydrolase (rxn00143_c), EC 3.2.2.9
   S-Adenosyl-homocysteine + H2O <-> S-Ribosylhomocysteine + Adenine  (cytosol)
   Genes: bagr:BA6348_10110 or smj:SMULJ23_0500

3. S-(5-deoxy-D-ribos-5-yl)-L-homocysteine homocysteine-lyase[(4S)-4,5-dihydroxypentan-2,3-dione-forming] (rxn14169_c), EC 4.4.1.21
   S-Ribosylhomocysteine -> N-(3-Oxododecanoyl)homoserine lactone + Homocysteine  (cytosol)
   Genes: smc:SmuNN2025_0080 or smc:SmuNN2025_1495

4. 5-Methyltetrahydropteroyltriglutamate---Homocysteine S-Methyltransferase (rxn35284_c), EC 2.1.1.14
   5-Methyltetrahydropteroyltri-L-glutamate + Homocysteine -> Tetrahydropteroyltri-L-glutamate + L-Methionine  (cytosol)
   Genes: smu:SMU_873 or smc:SmuNN2025_0623

5. L-methionine:oxidized-thioredoxin S-oxidoreductase (rxn06077_c), EC 1.8.4.13, 1.8.4.14
   L-Methionine + trdox + H2O <-> L-Methionine S-oxide + trdrd  (cytosol)
   Genes: smu:SMU_1582c

6. Methionine Adenosyltransferase (rxn28979_c), EC 2.5.1.6
   H2O + ATP + L-Methionine -> Phosphate + PPi + S-Adenosyl-L-methionine + H+  (cytosol)
   Genes: smu:SMU_1573 or smc:SmuNN2025_1647

7. S-Adenosyl-L-methionine:L-homocysteine S-methyltransferase (rxn00452_c), EC 2.1.1.10
   S-Adenosyl-L-methionine + Homocysteine -> S-Adenosyl-homocysteine + L-Methionine + H+  (cytosol)
   Genes: smu:SMU_952

8. DNA (cytosine-5-)-methyltransferase (rxn35283_c), EC 2.1.1.37
   DNA cytosine + S-Adenosyl-L-methionine <-> DNA 5-methylcytosine + S-Adenosyl-homocysteine + H+  (cytosol)
   Genes: ank:AnaeK_3948 or sgq:SGLAD_v1c04160 or mgy:MGMSRv2__4029 or echg:FY206_05140 or smb:smi_0944

9. 5-Methyltetrahydrofolate:L-homocysteine S-methyltransferase (rxn35345_c), EC 2.1.1.13
   5-Methyltetrahydrofolate + Homocysteine <-> L-Methionine + Tetrahydrofolate  (cytosol)
   Genes: daa:AKL17_2636

10. 2-keto-4-methylthiobutyrate transamination (rxn32249_c), EC 2.6.1.5, 2.6.1.57
   4-methylthio 2-oxobutyrate + L-Glutamate <-> 2-Oxoglutarate + L-Methionine  (cytosol)
   Genes: mdv:C5Q96_00430

11. L-Cysteate:2-oxoglutarate aminotransferase (rxn33740_c), EC 2.6.1.1
   L-Cysteate + 2-Oxoglutarate <-> 3-Sulfopyruvate + L-Glutamate  (cytosol)
   Genes: nid:NPIRD3C_1728

12. 3-Sulfino-L-Alanine:2-Oxoglutarate Aminotransferase (rxn33295_c), EC 2.6.1.1
   3-Sulfinoalanine + 2-Oxoglutarate <-> 3-Sulfinopyruvate + L-Glutamate  (cytosol)
   Genes: nid:NPIRD3C_1728

13. CGT (rxn34671_c), EC 2.6.1.1, 2.6.1.3
   L-Glutamate + Mercaptopyruvate <-> 2-Oxoglutarate + L-Cysteine  (cytosol)
   Genes: nid:NPIRD3C_1728

14. O-Acetyl-L-Homoserine Succinate-Lyase (Adding Cysteine) (rxn33298_c), EC 2.5.1.48
   L-Cysteine + O-Acetyl-L-homoserine -> Acetate + H+ + Cystathionine  (cytosol)
   Genes: smc:SmuNN2025_0442

15. O-Succinylhomoserine (Thiol)-Lyase (rxn28045_c), EC 2.5.1.48, 4.2.99.9
   L-Cysteine + O-Succinyl-L-homoserine -> (2R)-2-azaniumyl-4-{[(2R)-2-azaniumyl-2-carboxylatoethyl]sulfanyl}butanoate + Succinate + H+  (cytosol)
   Genes: smc:SmuNN2025_0442

16. Beta-cystathionase (rxn30634_c), EC 4.4.1.8
   H2O + (2R)-2-azaniumyl-4-{[(2R)-2-azaniumyl-2-carboxylatoethyl]sulfanyl}butanoate -> NH3 + Pyruvate + Homocysteine  (cytosol)
   Genes: fpe:Ferpe_0257 or smj:SMULJ23_0459

17. 3-Mercaptopyruvate:cyanide sulfurtransferase (rxn02229_c), EC 2.8.1.2
   Mercaptopyruvate + Sulfite <-> Pyruvate + H2S2O3  (cytosol)
   Genes: frc:KX01_414

18. L-Cystine L-Cysteine-Lyase (Deaminating) (rxn01735_c), EC 4.4.1.1, 4.4.1.8
   L-Cystine + H2O <-> Thiocysteine + NH3 + Pyruvate  (cytosol)
   Genes: fpe:Ferpe_0257 or smj:SMULJ23_0459

19. L-Cysteine Hydrogen-Sulfide-Lyase (Deaminating; Pyruvate-Forming) (rxn33352_c), EC 4.1.99.1, 4.4.1.1, 4.4.1.28
   H2O + L-Cysteine -> NH3 + Pyruvate + H+ + H2S  (cytosol)
   Genes: fpe:Ferpe_0257 or smj:SMULJ23_0459

20. O-Acetyl-L-Homoserine:Hydrogen Sulfide S-(3-Amino-3-Carboxypropyl)Transferase (rxn35281_c), EC 2.5.1.49, 4.2.99.10
   H2S + O-Acetyl-L-homoserine -> Homocysteine + Acetate  (cytosol)
   Genes: smc:SmuNN2025_0871

21. Cysteine Synthase (rxn32343_c), EC 2.5.1.47, 2.5.1.65
   H2S + O-Acetyl-L-serine -> Acetate + L-Cysteine  (cytosol)
   Genes: smu:SMU_496

22. Serine Acetyltransferase (rxn27109_c), EC 2.3.1.30
   Acetyl-CoA + L-Serine <-> CoA + O-Acetyl-L-serine  (cytosol)
   Genes: mpl:Mpal_1220 or smj:SMULJ23_0127

23. Homoserine O-Succinyltransferase (rxn33981_c), EC 2.3.1.46
   Succinyl-CoA + L-Homoserine -> CoA + O-Succinyl-L-homoserine  (cytosol)
   Genes: smc:SmuNN2025_0642

24. METBALT-RXN (rxn27994_c), EC 2.5.1.48, 4.3.1.-
   O-Succinyl-L-homoserine + H2O -> NH3 + Succinate + H+ + 2-Oxobutyrate  (cytosol)
   Genes: smc:SmuNN2025_0442

25. Acetyl-CoA:L-homoserine O-acetyltransferase (rxn01303_c), EC 2.3.1.31
   Acetyl-CoA + L-Homoserine -> CoA + O-Acetyl-L-homoserine  (cytosol)
   Genes: smc:SmuNN2025_0642

26. 3-Mercaptolactate:NAD+ oxidoreductase (rxn02228_c), EC 1.1.1.27
   3-Mercaptolactate + NAD <-> NADH + H+ + Mercaptopyruvate  (cytosol)
   Genes: smu:SMU_1115

Genes: smu:SMU_1582c, smc:SmuNN2025_0871, bagr:BA6348_10110, smj:SMULJ23_0500, smu:SMU_873, smc:SmuNN2025_0623, smu:SMU_952, mpl:Mpal_1220, smj:SMULJ23_0127, ank:AnaeK_3948, sgq:SGLAD_v1c04160, mgy:MGMSRv2__4029, echg:FY206_05140, smb:smi_0944, smc:SmuNN2025_0442, smc:SmuNN2025_0642, frc:KX01_414, smc:SmuNN2025_0080, smc:SmuNN2025_1495, smu:SMU_1573, smc:SmuNN2025_1647, fpe:Ferpe_0257, smj:SMULJ23_0459, smu:SMU_1115, daa:AKL17_2636, nid:NPIRD3C_1728, mdv:C5Q96_00430, smu:SMU_496